Pathway: Benzoate degradation - Pseudomonas sp. SD17-1
KEGG pathway psdd00362
Organism: Pseudomonas sp. SD17-1 (Prokaryotes > Bacteria > other Gammaproteobacteria > Pseudomonas)
Genes are placed on KEGG's reference pathway by orthology. The organism may not use every step.
Only part of this genome's gene assignments is listed here.
Class: Metabolism > Xenobiotics biodegradation and metabolism

Reactions:
  2-Oxo-2,3-dihydrofuran-5-acetate => 3-Oxoadipate. 2-Oxo-2,3-dihydrofuran-5-acetate + H2O <=> 3-Oxoadipate (R02991, EC 3.1.1.24). Catalysed by 3-oxoadipate enol-lactonase: pcaD (N0B28_21010).
  Cyclohexane-1-carboxylate => trans-4-Hydroxycyclohexanecarboxylate. Cyclohexane-1-carboxylate + 2 Reduced ferredoxin + Oxygen + 2 H+ <=> trans-4-Hydroxycyclohexanecarboxylate + 2 Oxidized ferredoxin + H2O (R13327, EC 1.14.15.40). Catalysed by ferredoxin, 2Fe-2S: fdx (N0B28_04850).
  4-Hydroxy-2-oxopentanoate => Acetaldehyde + Pyruvate. Acetaldehyde + Pyruvate <=> 4-Hydroxy-2-oxopentanoate (R00750, EC 4.1.3.39). Catalysed by 4-hydroxy 2-oxovalerate aldolase: dmpG (N0B28_15760).
  3-Oxoadipyl-CoA => Succinyl-CoA + Acetyl-CoA. Succinyl-CoA + Acetyl-CoA <=> CoA + 3-Oxoadipyl-CoA (R00829, EC 2.3.1.16, 2.3.1.174). Catalysed by acetyl-CoA acyltransferase: fadA (N0B28_17980); 3-oxoadipyl-CoA thiolase: pcaF (N0B28_15295), pcaF (N0B28_21025).
  3,4-Dihydroxybenzoate => 3-Carboxy-cis,cis-muconate. 3,4-Dihydroxybenzoate + Oxygen <=> 3-Carboxy-cis,cis-muconate (R01631, EC 1.13.11.3). Catalysed by protocatechuate 3,4-dioxygenase, beta subunit: pcaH (N0B28_03270).
  4-Hydroxybenzoate <=> 3,4-Dihydroxybenzoate. 4-Hydroxybenzoate + Oxygen + NADPH + H+ <=> 3,4-Dihydroxybenzoate + NADP+ + H2O (R01298, EC 1.14.13.2). Catalysed by p-hydroxybenzoate 3-monooxygenase: pobA (N0B28_20925).
  3-Hydroxypimeloyl-CoA => 3-Oxopimeloyl-CoA. 3-Hydroxypimeloyl-CoA + NAD+ <=> 3-Oxopimeloyl-CoA + NADH + H+ (R05305, EC 1.1.1.35). Catalysed by 3-hydroxyacyl-CoA dehydrogenase / enoyl-CoA hydratase / 3-hydroxybutyryl-CoA epimerase / enoyl-CoA isomerase: fadB (N0B28_17985).
  3-Oxopimeloyl-CoA => Glutaryl-CoA. 3-Oxopimeloyl-CoA + CoA <=> Glutaryl-CoA + Acetyl-CoA (R05586, EC 2.3.1.16). Catalysed by acetyl-CoA acyltransferase: fadA.
  Crotonoyl-CoA => (S)-3-Hydroxybutanoyl-CoA. (S)-3-Hydroxybutanoyl-CoA <=> Crotonoyl-CoA + H2O (R03026, EC 4.2.1.17). Catalysed by 3-hydroxyacyl-CoA dehydrogenase / enoyl-CoA hydratase / 3-hydroxybutyryl-CoA epimerase / enoyl-CoA isomerase: fadB.
  Acetoacetyl-CoA => Acetyl-CoA. 2 Acetyl-CoA <=> CoA + Acetoacetyl-CoA (R00238, EC 2.3.1.16). Catalysed by acetyl-CoA acyltransferase: fadA.
